Cardiolipin Biosynthesis CL(18:0/20:0/20:0/20:3(5Z,8Z,11Z)) (SMP0084688, PW085706)

Organism: Caenorhabditis elegans
Category: Metabolic

Reactions and transport
1. NADH + Dihydroxyacetone phosphate + Hydrogen Ion => NAD + Glycerol 3-phosphate; catalyst: Glycerol-3-phosphate dehydrogenase [NAD(+)], cytoplasmic (gpdh-2)
2. Stearoyl-CoA + Glycerol 3-phosphate => Coenzyme A + LPA(18:0/0:0); catalyst: Probable glycerol-3-phosphate acyltransferase, mitochondrial (acl-6)
3. Eicosanoyl-CoA + LPA(18:0/0:0) => Coenzyme A + PA(18:0/20:0); catalyst: Putative 1-acyl-sn-glycerol-3-phosphate acyltransferase acl-1 (acl-1)
4. Transport: PA(18:0/20:0) [Mitochondrial Outer Membrane] => PA(18:0/20:0) [Mitochondrial Inner Membrane]
5. PA(18:0/20:0) + Cytidine triphosphate => CDP-DG(18:0/20:0) + Pyrophosphate; catalyst: Phosphatidate cytidylyltransferase (cdgs-1); EC 2.7.7.41
6. CDP-DG(18:0/20:0) + Glycerol 3-phosphate => Cytidine monophosphate + PGP(18:0/20:0); catalyst: CDP-diacylglycerol--glycerol-3-phosphate 3-phosphatidyltransferase (pgs-1); EC 2.7.8.5
7. Water + PGP(18:0/20:0) => PG(18:0/20:0) + Phosphate; catalyst: Uncharacterized protein (F13D11.3)
8. PG(18:0/20:0) + CDP-DG(20:0/20:3(5Z,8Z,11Z)) => Cytidine monophosphate + CL(18:0/20:0/20:0/20:3(5Z,8Z,11Z)); catalyst: Probable cardiolipin synthase (CMP-forming) (crls-1)

Linked pathways
Glycolysis via Dihydroxyacetone phosphate

Proteins
Probable glycerol-3-phosphate dehydrogenase 2 (gpdh-2, P34517); Probable cardiolipin synthase (CMP-forming) (crls-1, O01916); Uncharacterized protein (F13D11.3, Q19388); CDP-diacylglycerol--glycerol-3-phosphate 3-phosphatidyltransferase (pgs-1, Q9BL79); Phosphatidate cytidylyltransferase (cdgs-1, P53439); Putative 1-acyl-sn-glycerol-3-phosphate acyltransferase acl-1 (acl-1, Q93841); Probable glycerol-3-phosphate acyltransferase, mitochondrial (acl-6, Q22949)

Metabolites
CDP-DG(18:0/20:0); CDP-DG(20:0/20:3(5Z,8Z,11Z)); CL(18:0/20:0/20:0/20:3(5Z,8Z,11Z)); Coenzyme A; Cytidine monophosphate; Cytidine triphosphate; Dihydroxyacetone phosphate; Eicosanoyl-CoA; Glycerol 3-phosphate; Hydrogen Ion; LPA(18:0/0:0); NAD; NADH; PA(18:0/20:0); PG(18:0/20:0); PGP(18:0/20:0); Phosphate; Pyrophosphate; Stearoyl-CoA; Water

Description
Cardiolipin (CL) is an important component of the inner mitochondrial membrane where it constitutes about 20% of the total lipid composition. It is essential for the optimal function of numerous enzymes that are involved in mitochondrial energy metabolism (Wikipedia). Cardiolipin biosynthesis occurs mainly in the mitochondria, but there also exists an alternative synthesis route for CDP-diacylglycerol that takes place in the endoplasmic reticulum. This second route may supplement this pathway. All membrane-localized enzymes are coloured dark green in the image. First, dihydroxyacetone phosphate (or glycerone phosphate) from glycolysis is used by the cytosolic enzyme glycerol-3-phosphate dehydrogenase [NAD(+)] to synthesize sn-glycerol 3-phosphate. Second, the mitochondrial outer membrane enzyme glycerol-3-phosphate acyltransferase esterifies an acyl-group to the sn-1 position of sn-glycerol 3-phosphate to form 1-acyl-sn-glycerol 3-phosphate (lysophosphatidic acid or LPA). Third, the enzyme 1-acyl-sn-glycerol-3-phosphate acyltransferase converts LPA into phosphatidic acid (PA or 1,2-diacyl-sn-glycerol 3-phosphate) by esterifying an acyl-group to the sn-2 position of the glycerol backbone. PA is then transferred to the inner mitochondrial membrane to continue cardiolipin synthesis. Fourth, magnesium-dependent phosphatidate cytidylyltransferase catalyzes the conversion of PA into CDP-diacylglycerol. Fifth, CDP-diacylglycerol--glycerol-3-phosphate 3-phosphatidyltransferase synthesizes phosphatidylglycerophosphate (PGP). Sixth, phosphatidylglycerophosphatase and protein-tyrosine phosphatase dephosphorylates PGP to form phosphatidylglycerol (PG). Last, cardiolipin synthase catalyzes the synthesis of cardiolipin by transferring a phosphatidyl group from a second CDP-diacylglycerol to PG.